AGORA2 Streptococcus agalactiae FSL S3 090: Bile acid metabolism
Organism: Streptococcus agalactiae FSL S3 090
4 reactions and 8 genes.

reaction | equation | compartment | EC | gene rule | PMID
7alpha,12alpha-dihydroxy-3-oxochol-4-enoate hydro-lyase | 7alpha,12alpha-Dihydroxy-3-oxochol-4-enoate ⇌ H2O + 12alpha-Hydroxy-3-oxochola-4,6-dienoate | cytosol | - | WP_000022836.1 | -
Glycodeoxycholate hydrolysis by bile salt hydrolase (EC 3.5.1.24) | Glycodeoxycholic Acid + H2O → deoxycholic acid + Glycine + H+ | extracellular space | - | QOR44_RS09060 or WP_001254341.1 or SAG0038_RS115325 or QOR44_RS00735 or WP_001866146.1 or SAG0038_RS120840 | -
rxn03289 | 3alpha,7alpha,12alpha,24-Tetrahydroxy-5beta-cholestanoyl-CoA + NAD+ ⇌ 3alpha,7alpha,12alpha-trihydroxy-24-oxo-5beta-cholestan-26-oyl-CoA(4-) + H+ + NADH | cytosol | - | SAG0038_RS114360 | -
Taurodeoxycholate hydrolysis by bile salt hydrolase (EC 3.5.1.24) | H2O + Taurodeoxycholic acid → deoxycholic acid + Taurine | extracellular space | - | SAG0038_RS120840 or WP_001254341.1 or QOR44_RS09060 or SAG0038_RS115325 or WP_001866146.1 or QOR44_RS00735 | -